One subsystem of AGORA2 Staphylococcus epidermidis VCU045, a genome-scale metabolic model of Staphylococcus epidermidis VCU045, version 2.01: 83 reactions and 49 genes.

reaction | equation | compartment | EC | gene rule | PMID
dTDP-4-amino-4,6-dideoxy-D-glucose ammonia-lyase(dTDP-3-oxo-4,6-dideoxy-D-glucose-forming) | dTDP-4-amino-4,6-dideoxy-D-galactose ⇌ dTDP-3-oxo-4,6-dideoxy-D-glucose + Ammonium | cytosol | - | SEVCU045_RS09765 or WP_002438698.1 | -
R07384 | CMP + 2 H+ + Plasmenylethanolamine ⇌ 1-Alkenyl-2-acylglycerol + CDP-ethanolamine(1-) | cytosol | - | WP_002446226.1 or SEVCU045_RS02160 | -
CDP-glycerol polyglycerophosphate glycerophosphotransferase | N-Acetyl-beta-D-mannosaminyl-1,4-N-acetyl-D- glucosaminyldiphosphoundecaprenol + 45 CDPglycerol ⇌ 45 CMP + 45 H+ + Prenol-45n teichoic acid | cytosol | - | SEVCU045_RS00375 and SEVCU045_RS00145 | -
D-alanine-polyphosphoribitol ligase | 45 D-alanine + 45 ATP + Prenol-45n teichoic acid → 45 AMP + 45 H2O + 45 Diphosphate + Prenol-45n teichoic acid-alanine substituted | cytosol | - | SEVCU045_RS09220 and SEVCU045_RS09230 and (SEVCU045_RS09225 or dltC [WP_001831996.1]) and SEVCU045_RS09215 | -
Teichoic acid D-alanine substituted export | Peptidoglycan polymer (n-1 subunits) + Prenol-45n teichoic acid-alanine substituted ⇌ glycerol teichoic acid (n=45), linked, D-ala substituted + Undecaprenyl phosphate | cytosol | - | (SEVCU045_RS00140 or SEVCU045_RS03165) and (SEVCU045_RS00135 or SEVCU045_RS03160) | -
UDP-N-acetylglucosamine:undecaprenylphosphate N-acetylglucosamine -1-phosphate transferase | UDP-N-acetyl-alpha-D-glucosamine(2-) + Undecaprenyl phosphate → UMP + Undecaprenyl diphospho N-acetyl-glucosamine | cytosol | 2.7.8.33 | SEVCU045_RS10405 | -
Minor teichoic acid synthesis (n=30) | H2O + 30 UDP-N-acetyl-D-galactosamine(2-) + 30 UDPglucose ⇌ minor teichoic acid (acetylgalactosamine glucose phosphate, n=30) + 30 UDP + 30 UMP | cytosol | - | SEVCU045_RS09615 | -
phospho-N-acetylmuramoyl-pentapeptide-transferase (gamma-glutamate) | UDP-N-acetylmuramoyl-L-alanyl-gamma-D-glutamyl-L-lysyl-D-alanyl-D-alanine + Undecaprenyl phosphate → Undecaprenyl-diphospho-N-acetylmuramoyl-L-alanyl-gamma-D-glutamyl-L-lysyl-D-alanyl-D-alanine + UMP | cytosol | 2.7.8.13 | SEVCU045_RS02160 or WP_002446226.1 | -
UDP-N-acetylglucosamine-N-acetylmuramyl-(pentapeptide)pyrophosphoryl-undecaprenol N-acetylglucosamine transferase | Undecaprenyl-diphospho-N-acetylmuramoyl-L-alanyl-gamma-D-glutamyl-L-lysyl-D-alanyl-D-alanine + UDP-N-acetyl-alpha-D-glucosamine(2-) → H+ + Undecaprenyl-diphospho-N-acetylmuramoyl-(N-acetylglucosamine)-L-alanyl-gamma-D-glutamyl-L-lysyl-D-alanyl-D-alanine + UDP | cytosol | 2.4.1.227 | SEVCU045_RS04640 or EQW00_RS07115 [WP_001831309.1] | -
glutamine synthetase (uaaGgla) | ATP + Ammonium + Undecaprenyl-diphospho-N-acetylmuramoyl-(N-acetylglucosamine)-L-alanyl-gamma-D-glutamyl-L-lysyl-D-alanyl-D-alanine → ADP + H+ + phosphate + Undecaprenyl-diphospho-N-acetylmuramoyl-(N-acetylglucosamine)-L-alanyl-D-isoglutaminyl-L-lysyl-D-alanyl-D-alanine | cytosol | 6.3.1.2 | SEVCU045_RS07570 | -
phospho-N-acetylmuramoyl-pentapeptide-transferase (meso-2,6-diaminopimelate) | Undecaprenyl phosphate + UDP-N-acetylmuramoyl-L-alanyl-D-glutamyl-meso-2,6-diaminopimeloyl-D-alanyl-D-alanine → Undecaprenyl-diphospho-N-acetylmuramoyl-L-alanyl-D-glutamyl-meso-2,6-diaminopimeloyl-D-alanyl-D-alanine + UMP | cytosol | 2.7.8.13 | WP_002446226.1 or SEVCU045_RS02160 | -
UDP-N-acetylglucosamine-N-acetylmuramyl-(pentapeptide)pyrophosphoryl-undecaprenol N-acetylglucosamine transferase | UDP-N-acetyl-alpha-D-glucosamine(2-) + Undecaprenyl-diphospho-N-acetylmuramoyl-L-alanyl-D-glutamyl-meso-2,6-diaminopimeloyl-D-alanyl-D-alanine → H+ + Undecaprenyl-diphospho-N-acetylmuramoyl-(N-acetylglucosamine)-L-ala-D-glu-meso-2,6-diaminopimeloyl-D-ala-D-ala + UDP | cytosol | 2.4.1.227 | SEVCU045_RS04640 or EQW00_RS07115 [WP_001831309.1] | -
glutamine synthetase (uaagmda) | ATP + Ammonium + Undecaprenyl-diphospho-N-acetylmuramoyl-(N-acetylglucosamine)-L-ala-D-glu-meso-2,6-diaminopimeloyl-D-ala-D-ala → ADP + H+ + phosphate + Undecaprenyl-diphospho-N-acetylmuramoyl-(N-acetylglucosamine)-L-alanyl-D-glutaminyl-meso-2,6-diaminopimeloyl-D-alanyl-D-alanine | cytosol | 6.3.1.2 | SEVCU045_RS07570 | -
Peptidoglycan subunit synthesis | Peptidoglycan polymer (n-1 subunits) + H+ + Undecaprenyl-diphospho-N-acetylmuramoyl-(N-acetylglucosamine)-L-ala-D-glu-meso-2,6-diaminopimeloyl-D-ala-D-ala → Peptidoglycan polymer (n subunits) + CO2 + Undecaprenyl diphosphate | cytosol | - | SEVCU045_RS04515 or SEVCU045_RS08890 | -
undecaprenyl-diphosphatase | H2O + Undecaprenyl diphosphate → H+ + phosphate + Undecaprenyl phosphate | cytosol | 3.6.1.27 | EQW00_RS10365 [WP_001832082.1] or SEVCU045_RS00335 | -
Teichoic acid glucose substituted export | Peptidoglycan polymer (n-1 subunits) + Prenol-45n teichoic acid-glucose substituted ⇌ glycerol teichoic acid (n=45), linked, glucose substituted + Undecaprenyl phosphate | cytosol | - | (SEVCU045_RS03165 or SEVCU045_RS00140) and (SEVCU045_RS00135 or SEVCU045_RS03160) | -
Teichoic acid unsubstituted export | Peptidoglycan polymer (n-1 subunits) + Prenol-45n teichoic acid ⇌ glycerol teichoic acid (n=45), linked, unsubstituted + Undecaprenyl phosphate | cytosol | - | (SEVCU045_RS00140 or SEVCU045_RS03165) and (SEVCU045_RS03160 or SEVCU045_RS00135) | -
Polyglycerol-phosphate alpha-glucosyltransferase | Prenol-45n teichoic acid + 45 UDPglucose ⇌ 45 H+ + Prenol-45n teichoic acid-glucose substituted + 45 UDP | cytosol | - | SEVCU045_RS06350 or SEVCU045_RS06345 or SEVCU045_RS02390 or SEVCU045_RS06680 or SEVCU045_RS09845 | -
Ethanolamine ammonia-lyase | Ethanolamine → Acetaldehyde + Ammonium | cytosol | 4.3.1.7 | WP_002440416.1 or SEVCU045_RS02980 | -
glucosamine-1-phosphate N-acetyltransferase | Acetyl-CoA + D-Glucosamine 1-phosphate → N-Acetyl-D-glucosamine 1-phosphate + CoA + H+ | cytosol | 2.3.1.157 | 904321.3.304_5_4.peg | -
glutamine synthetase (uaaAgld) | ATP + Ammonium + Undecaprenyl-diphospho-N-acetylmuramoyl-(N-acetylglucosamine)-L-alanyl-D-glutamyl-L-lysyl-D-alanyl-D-alanine → ADP + H+ + phosphate + Undecaprenyl-diphospho-N-acetylmuramoyl-(N-acetylglucosamine)-L-alanyl-D-glutaminyl-L-lysyl-D-alanyl-D-alanine | cytosol | 6.3.1.2 | SEVCU045_RS07570 | -
Hexadecanoyl(palmitoyl)-glycerol-3-phosphate O-acyltransferase | Glycerol 3-phosphate + fa6coa,Iso-C16:0 CoA Isohexadecanoyl-CoA ⇌ 1-hexadecanoyl-sn-glycerol 3-phosphate + CoA | cytosol | - | plsY [WP_002439653.1] or (SEVCU045_RS07785 and SEVCU045_RS07180) | -
isoheptadecanoyl-UDP-glucosyltransferase (monoglucosyl) | 1,2-Diisoheptadecanoyl-sn-glycerol + UDPglucose ⇌ H+ + Monoglucosyl-1,2 diisoheptadecanoylglycerol + UDP | cytosol | - | SEVCU045_RS10995 | -
isoheptadecanoyl-UDP-glucosyltransferase (diglucosyl) | Monoglucosyl-1,2 diisoheptadecanoylglycerol + UDPglucose ⇌ Diglucosyl-1,2 diisoheptadecanoylglycerol + H+ + UDP | cytosol | - | SEVCU045_RS10995 | -
isoheptadecanoyl-lipoteichoic acid synthesis (n=24), linked, unsubstituted | 24 CDPglycerol + Diglucosyl-1,2 diisoheptadecanoylglycerol ⇌ 24 CMP + 24 H+ + Isoheptadecanoyllipoteichoic acid (n=24), linked, unsubstituted | cytosol | 2.7.8.12 | SEVCU045_RS00375 | -
Isoheptadecanoyl-lipoteichoic acid synthesis n=24 linked glucose substituted | Isoheptadecanoyllipoteichoic acid (n=24), linked, unsubstituted + 24 UDPglucose ⇌ 24 H+ + Isoheptadecanoyllipoteichoic acid (n=24), linked, glucose substituted + 24 UDP | cytosol | - | SEVCU045_RS06680 or SEVCU045_RS09845 or SEVCU045_RS02390 or SEVCU045_RS06345 or SEVCU045_RS06350 | -
Isoheptadecanoyl-lipoteichoic acid synthesis n=24 unlinked D-alanine substituted | 24 D-alanine + 24 ATP + Isoheptadecanoyllipoteichoic acid (n=24), linked, unsubstituted → 24 AMP + 24 H2O + Isoheptadecanoyllipoteichoic acid (n=24), linked, D-alanine substituted + 24 Diphosphate | cytosol | - | SEVCU045_RS09230 | -
isoheptadecanoyl-lipoteichoic acid synthesis (n=24), linked, N-acetylglucosamine substituted | Isoheptadecanoyllipoteichoic acid (n=24), linked, unsubstituted + 24 UDP-N-acetyl-alpha-D-glucosamine(2-) ⇌ 24 H+ + Isoheptadecanoyllipoteichoic acid (n=24), linked, N-acetyl-D-glucosamine + 24 UDP | cytosol | 2.7.8.- | SEVCU045_RS10405 | -
isopentadecanoyl-UDP-glucosyltransferase (monoglucosyl) | 1,2-Diisopentadecanoyl-sn-glycerol + UDPglucose ⇌ H+ + Monoglucosyl-1,2 diisopentadecanoylglycerol + UDP | cytosol | - | SEVCU045_RS10995 | -
isopentadecanoyl-UDP-glucosyltransferase (diglucosyl) | Monoglucosyl-1,2 diisopentadecanoylglycerol + UDPglucose ⇌ Diglucosyl-1,2 diisopentadecanoylglycerol + H+ + UDP | cytosol | - | SEVCU045_RS10995 | -
isopentadecanoyl-lipoteichoic acid synthesis (n=24), linked, unsubstituted | 24 CDPglycerol + Diglucosyl-1,2 diisopentadecanoylglycerol ⇌ 24 CMP + 24 H+ + Isopentadecanoyllipoteichoic acid (n=24), linked, unsubstituted | cytosol | 2.7.8.12 | SEVCU045_RS00375 | -
Isopentadecanoyl-lipoteichoic acid synthesis n=24 linked glucose substituted | Isopentadecanoyllipoteichoic acid (n=24), linked, unsubstituted + 24 UDPglucose ⇌ 24 H+ + Isopentadecanoyllipoteichoic acid (n=24), linked, glucose substituted + 24 UDP | cytosol | - | SEVCU045_RS09845 or SEVCU045_RS06680 or SEVCU045_RS06350 or SEVCU045_RS06345 or SEVCU045_RS02390 | -
Isopentadecanoyl-lipoteichoic acid synthesis n=24 unlinked D-alanine substituted | 24 D-alanine + 24 ATP + Isopentadecanoyllipoteichoic acid (n=24), linked, unsubstituted → 24 AMP + 24 H2O + Isopentadecanoyllipoteichoic acid (n=24), linked, D-alanine substituted + 24 Diphosphate | cytosol | - | SEVCU045_RS09230 | -
isopentadecanoyl-lipoteichoic acid synthesis (n=24), linked, N-acetylglucosamine substituted | Isopentadecanoyllipoteichoic acid (n=24), linked, unsubstituted + 24 UDP-N-acetyl-alpha-D-glucosamine(2-) ⇌ 24 H+ + Isopentadecanoyllipoteichoic acid (n=24), linked, N-acetyl-D-glucosamine + 24 UDP | cytosol | 2.7.8.- | SEVCU045_RS10405 | -
isotetradecanoyl-UDP-glucosyltransferase (monoglucosyl) | 1,2-Diisotetradecanoyl-sn-glycerol + UDPglucose ⇌ H+ + Monoglucosyl-1,2 diisotetradecanoylglycerol + UDP | cytosol | - | SEVCU045_RS10995 | -
isotetradecanoyl-UDP-glucosyltransferase (diglucosyl) | Monoglucosyl-1,2 diisotetradecanoylglycerol + UDPglucose ⇌ Diglucosyl-1,2 diisotetradecanoylglycerol + H+ + UDP | cytosol | - | SEVCU045_RS10995 | -
isotetradecanoyl-lipoteichoic acid synthesis (n=24), linked, unsubstituted | 24 CDPglycerol + Diglucosyl-1,2 diisotetradecanoylglycerol ⇌ 24 CMP + 24 H+ + Isotetradecanoyllipoteichoic acid (n=24), linked, unsubstituted | cytosol | 2.7.8.12 | SEVCU045_RS00375 | -
Isotetradecanoyl-lipoteichoic acid synthesis n=24 linked glucose substituted | Isotetradecanoyllipoteichoic acid (n=24), linked, unsubstituted + 24 UDPglucose ⇌ 24 H+ + Isotetradecanoyllipoteichoic acid (n=24), linked, glucose substituted + 24 UDP | cytosol | - | SEVCU045_RS06350 or SEVCU045_RS06345 or SEVCU045_RS02390 or SEVCU045_RS06680 or SEVCU045_RS09845 | -
Isotetradecanoyl-lipoteichoic acid synthesis n=24 unlinked D-alanine substituted | 24 D-alanine + 24 ATP + Isotetradecanoyllipoteichoic acid (n=24), linked, unsubstituted → 24 AMP + 24 H2O + Isotetradecanoyllipoteichoic acid (n=24), linked, D-alanine substituted + 24 Diphosphate | cytosol | - | SEVCU045_RS09230 | -
isotetradecanoyl-lipoteichoic acid synthesis (n=24), linked, N-acetylglucosamine substituted | Isotetradecanoyllipoteichoic acid (n=24), linked, unsubstituted + 24 UDP-N-acetyl-alpha-D-glucosamine(2-) ⇌ 24 H+ + Isotetradecanoyllipoteichoic acid (n=24), linked, N-acetyl-D-glucosamine + 24 UDP | cytosol | 2.7.8.- | SEVCU045_RS10405 | -
isohexadecanoyl-UDP-glucosyltransferase (monoglucosyl) | 1,2-Diisohexadecanoyl-sn-glycerol + UDPglucose ⇌ H+ + Monoglucosyl-1,2 diisohexadecanoylglycerol + UDP | cytosol | - | SEVCU045_RS10995 | -
isohexadecanoyl-UDP-glucosyltransferase (diglucosyl) | Monoglucosyl-1,2 diisohexadecanoylglycerol + UDPglucose ⇌ Diglucosyl-1,2 diisohexadecanoylglycerol + H+ + UDP | cytosol | - | SEVCU045_RS10995 | -
isohexadecanoyl-lipoteichoic acid synthesis (n=24), linked, unsubstituted | 24 CDPglycerol + Diglucosyl-1,2 diisohexadecanoylglycerol ⇌ 24 CMP + 24 H+ + Isohexadecanoyllipoteichoic acid (n=24), linked, unsubstituted | cytosol | 2.7.8.12 | SEVCU045_RS00375 | -
Isohexadecanoyl-lipoteichoic acid synthesis n=24 linked glucose substituted | Isohexadecanoyllipoteichoic acid (n=24), linked, unsubstituted + 24 UDPglucose ⇌ 24 H+ + Isohexadecanoyllipoteichoic acid (n=24), linked, glucose substituted + 24 UDP | cytosol | - | SEVCU045_RS02390 or SEVCU045_RS06345 or SEVCU045_RS06350 or SEVCU045_RS06680 or SEVCU045_RS09845 | -
Isohexadecanoyl-lipoteichoic acid synthesis n=24 unlinked D-alanine substituted | 24 D-alanine + 24 ATP + Isohexadecanoyllipoteichoic acid (n=24), linked, unsubstituted → 24 AMP + 24 H2O + Isohexadecanoyllipoteichoic acid (n=24), linked, D-alanine substituted + 24 Diphosphate | cytosol | - | SEVCU045_RS09230 | -
isohexadecanoyl-lipoteichoic acid synthesis (n=24), linked, N-acetylglucosamine substituted | Isohexadecanoyllipoteichoic acid (n=24), linked, unsubstituted + 24 UDP-N-acetyl-alpha-D-glucosamine(2-) ⇌ 24 H+ + Isohexadecanoyllipoteichoic acid (n=24), linked, N-acetyl-D-glucosamine + 24 UDP | cytosol | 2.7.8.- | SEVCU045_RS10405 | -
Myristoyl-UDP-glucosyltransferase monoglucosyl | 1,2-Diacyl-sn-glycerol (ditetradecanoyl, n-C14:0) + UDPglucose ⇌ H+ + Monoglucosyl-1,2 dimyristoylglycerol + UDP | cytosol | - | SEVCU045_RS10995 | -
Myristoyl-UDP-glucosyltransferase diglucosyl | Monoglucosyl-1,2 dimyristoylglycerol + UDPglucose ⇌ Diglucosyl-1,2 dimyristoylglycerol + H+ + UDP | cytosol | - | SEVCU045_RS10995 | -
myristoyl-lipoteichoic acid synthesis (n=24), linked, unsubstituted | 24 CDPglycerol + Diglucosyl-1,2 dimyristoylglycerol ⇌ 24 CMP + 24 H+ + Myristoyllipoteichoic acid (n=24), linked, unsubstituted | cytosol | 2.7.8.12 | SEVCU045_RS00375 | -
Myristoyl-lipoteichoic acid synthesis n=24 linked glucose substituted | Myristoyllipoteichoic acid (n=24), linked, unsubstituted + 24 UDPglucose ⇌ 24 H+ + Myristoyllipoteichoic acid (n=24), linked, glucose substituted + 24 UDP | cytosol | - | SEVCU045_RS06680 or SEVCU045_RS09845 or SEVCU045_RS06345 or SEVCU045_RS02390 or SEVCU045_RS06350 | -
Myristoyl-lipoteichoic acid synthesis n=24 unlinked D-alanine substituted | 24 D-alanine + 24 ATP + Myristoyllipoteichoic acid (n=24), linked, unsubstituted → 24 AMP + 24 H2O + Myristoyllipoteichoic acid (n=24), linked, D-alanine substituted + 24 Diphosphate | cytosol | - | SEVCU045_RS09230 | -
myristoyl-lipoteichoic acid synthesis (n=24), linked, N-acetylglucosamine substituted | Myristoyllipoteichoic acid (n=24), linked, unsubstituted + 24 UDP-N-acetyl-alpha-D-glucosamine(2-) ⇌ 24 H+ + Myristoyllipoteichoic acid (n=24), linked, N-acetyl-D-glucosamine + 24 UDP | cytosol | 2.7.8.- | SEVCU045_RS10405 | -
phosphoglucosamine mutase | D-Glucosamine 1-phosphate ⇌ D-Glucosamine 6-phosphate | cytosol | 5.4.2.10 | 904321.3.1895_3.peg or 904321.3.2124_3.peg | -
Palmitoyl-UDP-glucosyltransferase monoglucosyl | 1,2-Diacyl-sn-glycerol (dihexadecanoyl, n-C16:0) + UDPglucose ⇌ H+ + Monoglucosyl-1,2 dipalmitoylglycerol + UDP | cytosol | - | SEVCU045_RS10995 | -
Palmitoyl-UDP-glucosyltransferase diglucosyl | Monoglucosyl-1,2 dipalmitoylglycerol + UDPglucose ⇌ Diglucosyl-1,2 dipalmitoylglycerol + H+ + UDP | cytosol | - | SEVCU045_RS10995 | -
palmitoyl-lipoteichoic acid synthesis (n=24), linked, unsubstituted | 24 CDPglycerol + Diglucosyl-1,2 dipalmitoylglycerol ⇌ 24 CMP + 24 H+ + Palmitoyllipoteichoic acid (n=24), linked, unsubstituted | cytosol | 2.7.8.12 | SEVCU045_RS00375 | -
Palmitoyl-lipoteichoic acid synthesis n=24 linked glucose substituted | Palmitoyllipoteichoic acid (n=24), linked, unsubstituted + 24 UDPglucose ⇌ 24 H+ + Palmitoyllipoteichoic acid (n=24), linked, glucose substituted + 24 UDP | cytosol | - | SEVCU045_RS06345 or SEVCU045_RS02390 or SEVCU045_RS06350 or SEVCU045_RS09845 or SEVCU045_RS06680 | -
Palmitoyl-lipoteichoic acid synthesis n=24 unlinked D-alanine substituted | 24 D-alanine + 24 ATP + Palmitoyllipoteichoic acid (n=24), linked, unsubstituted → 24 AMP + 24 H2O + Palmitoyllipoteichoic acid (n=24), linked, D-alanine substituted + 24 Diphosphate | cytosol | - | SEVCU045_RS09230 | -
palmitoyl-lipoteichoic acid synthesis (n=24), linked, N-acetylglucosamine substituted | Palmitoyllipoteichoic acid (n=24), linked, unsubstituted + 24 UDP-N-acetyl-alpha-D-glucosamine(2-) ⇌ 24 H+ + Palmitoyllipoteichoic acid (n=24), linked, N-acetyl-D-glucosamine + 24 UDP | cytosol | 2.7.8.- | SEVCU045_RS10405 | -
Stearoyl-glycerol-3-phosphate O-acyltransferase | Glycerol 3-phosphate + Stearoyl-CoA (n-C18:0CoA) → 1-octadecanoyl-sn-glycerol 3-phosphate + CoA | cytosol | - | plsY [WP_002439653.1] or (SEVCU045_RS07180 and SEVCU045_RS07785) | -
Stearoyl-UDP-glucosyltransferase monoglucosyl | 1,2-Diacyl-sn-glycerol (dioctadecanoyl, n-C18:0) + UDPglucose → H+ + Monoglucosyl-1,2 distearoylglycerol + UDP | cytosol | - | SEVCU045_RS10995 | -
Stearoyl-UDP-glucosyltransferase diglucosyl | Monoglucosyl-1,2 distearoylglycerol + UDPglucose → Diglucosyl-1,2 distearoylglycerol + H+ + UDP | cytosol | - | SEVCU045_RS10995 | -
stearoyl-lipoteichoic acid synthesis (n=24), linked, unsubstituted | 24 CDPglycerol + Diglucosyl-1,2 distearoylglycerol ⇌ 24 CMP + 24 H+ + Stearoyllipoteichoic acid (n=24), linked, unsubstituted | cytosol | 2.7.8.12 | SEVCU045_RS00375 | -
Stearoyl-lipoteichoic acsd synthesis n=24 linked glucose substituted | Stearoyllipoteichoic acid (n=24), linked, unsubstituted + 24 UDPglucose ⇌ 24 H+ + Stearoyllipoteichoic acid (n=24), linked, glucose substituted + 24 UDP | cytosol | - | SEVCU045_RS06680 or SEVCU045_RS09845 or SEVCU045_RS06345 or SEVCU045_RS02390 or SEVCU045_RS06350 | -
Stearoyl-lipoteichoic acid synthesis n=24 unlinked D-alanine substituted | 24 D-alanine + 24 ATP + Stearoyllipoteichoic acid (n=24), linked, unsubstituted → 24 AMP + 24 H2O + 24 Diphosphate + Stearoyllipoteichoic acid (n=24), linked, D-alanine substituted | cytosol | - | SEVCU045_RS09230 | -
stearoyl-lipoteichoic acid synthesis (n=24), linked, N-acetylglucosamine substituted | Stearoyllipoteichoic acid (n=24), linked, unsubstituted + 24 UDP-N-acetyl-alpha-D-glucosamine(2-) ⇌ 24 H+ + Stearoyllipoteichoic acid (n=24), linked, N-acetyl-D-glucosamine + 24 UDP | cytosol | 2.7.8.- | SEVCU045_RS10405 | -
Tetradecanoyl-CoA(myristoyl)-glycerol-3-phosphate O-acyltransferase | Glycerol 3-phosphate + Tetradecanoyl-CoA (n-C14:0CoA) ⇌ 1-tetradecanoyl-sn-glycerol 3-phosphate + CoA | cytosol | - | plsY [WP_002439653.1] or (SEVCU045_RS07785 and SEVCU045_RS07180) | -
anteisopentadecanoyl-lipoteichoic acid synthesis (n=24), linked, unsubstituted | 24 CDPglycerol + Diglucosyl-1,2 dianteisopentadecanoylglycerol ⇌ Anteisopentadecanoyllipoteichoic acid (n=24), linked, unsubstituted + 24 CMP + 24 H+ | cytosol | 2.7.8.12 | SEVCU045_RS00375 | -
Anteisopentadecanoyl-lipoteichoic acid synthesis n=24 linked glucose substituted | Anteisopentadecanoyllipoteichoic acid (n=24), linked, unsubstituted + 24 UDPglucose ⇌ Anteisopentadecanoyllipoteichoic acid (n=24), linked, glucose substituted + 24 H+ + 24 UDP | cytosol | - | SEVCU045_RS06680 or SEVCU045_RS09845 or SEVCU045_RS06350 or SEVCU045_RS06345 or SEVCU045_RS02390 | -
Anteisopentadecanoyl-lipoteichoic acid synthesis n=24 unlinked D-alanine substituted | Anteisopentadecanoyllipoteichoic acid (n=24), linked, unsubstituted + 24 D-alanine + 24 ATP → Anteisopentadecanoyllipoteichoic acid (n=24), linked, D-alanine substituted + 24 AMP + 24 H2O + 24 Diphosphate | cytosol | - | SEVCU045_RS09230 | -
anteisopentadecanoyl-lipoteichoic acid synthesis (n=24), linked, N-acetylglucosamine substituted | Anteisopentadecanoyllipoteichoic acid (n=24), linked, unsubstituted + 24 UDP-N-acetyl-alpha-D-glucosamine(2-) ⇌ Anteisopentadecanoyllipoteichoic acid (n=24), linked, N-acetyl-D-glucosamine + 24 H+ + 24 UDP | cytosol | 2.7.8.- | SEVCU045_RS10405 | -
anteisoheptadecanoyl-lipoteichoic acid synthesis (n=24), linked, unsubstituted | 24 CDPglycerol + Diglucosyl-1,2 dianteisoheptadecanoylglycerol ⇌ Anteisoheptadecanoyllipoteichoic acid (n=24), linked, unsubstituted + 24 CMP + 24 H+ | cytosol | 2.7.8.12 | SEVCU045_RS00375 | -
Anteisoheptadecanoyl-lipoteichoic acid synthesis n=24 linked glucose substituted | Anteisoheptadecanoyllipoteichoic acid (n=24), linked, unsubstituted + 24 UDPglucose ⇌ Anteisoheptadecanoyllipoteichoic acid (n=24), linked, glucose substituted + 24 H+ + 24 UDP | cytosol | - | SEVCU045_RS02390 or SEVCU045_RS06345 or SEVCU045_RS06350 or SEVCU045_RS06680 or SEVCU045_RS09845 | -
Anteisoheptadecanoyl-lipoteichoic acid synthesis n=24 unlinked D-alanine substituted | Anteisoheptadecanoyllipoteichoic acid (n=24), linked, unsubstituted + 24 D-alanine + 24 ATP → Anteisoheptadecanoyllipoteichoic acid (n=24), linked, D-alanine substituted + 24 AMP + 24 H2O + 24 Diphosphate | cytosol | - | SEVCU045_RS09230 | -
anteisoheptadecanoyl-lipoteichoic acid synthesis (n=24), linked, N-acetylglucosamine substituted | Anteisoheptadecanoyllipoteichoic acid (n=24), linked, unsubstituted + 24 UDP-N-acetyl-alpha-D-glucosamine(2-) ⇌ Anteisoheptadecanoyllipoteichoic acid (n=24), linked, N-acetyl-D-glucosamine + 24 H+ + 24 UDP | cytosol | 2.7.8.- | SEVCU045_RS10405 | -
UDP-N-acetylenolpyruvoylglucosamine reductase | H+ + NADPH + UDP-N-acetyl-3-O-(1-carboxyvinyl)-D-glucosamine → NADP+ + UDP-N-acetylmuramate | cytosol | 1.1.1.158 | SEVCU045_RS10450 or murB [WP_001829600.1] | -
UDP-N-acetylmuramoyl-L-alanine synthetase | L-alanine + ATP + UDP-N-acetylmuramate → ADP + H+ + phosphate + UDP-N-acetylmuramoyl-L-alanine | cytosol | 6.3.2.8 | WP_002457090.1 or SEVCU045_RS08860 | -
UDP-N-acetylmuramoyl-L-alanyl-D-glutamate synthetase | ATP + D-Glutamate + UDP-N-acetylmuramoyl-L-alanine → ADP + H+ + phosphate + UDP-N-acetylmuramoyl-L-alanyl-D-glutamate | cytosol | 6.3.2.9 | WP_002469570.1 or SEVCU045_RS02165 | -
UDP-N-acetylmuramoyl-L-alanyl-D-glutamate:L-lysine ligase | ATP + L-lysine + UDP-N-acetylmuramoyl-L-alanyl-D-glutamate ⇌ ADP + H+ + phosphate + UDP-N-acetylmuramoyl-L-alanyl-alpha-D-glutamyl-L-lysine | cytosol | - | EQW00_RS06500 [WP_001831001.1] or SEVCU045_RS04075 | -
UDP-N-acetylmuramoyl-L-alanyl-D-glutamyl-meso-2,6-diaminopimelate synthetase | meso-2,6-Diaminoheptanedioate + ATP + UDP-N-acetylmuramoyl-L-alanyl-D-glutamate → ADP + H+ + phosphate + UDP-N-acetylmuramoyl-L-alanyl-D-gamma-glutamyl-meso-2,6-diaminopimelate | cytosol | 6.3.2.13 | - | -
UDP-N-acetylmuramoyl-L-alanyl-D-glutamyl-meso-2,6-diaminopimeloyl-D-alanyl-D-alanine synthetase | D-Alanyl-D-alanine + ATP + UDP-N-acetylmuramoyl-L-alanyl-D-gamma-glutamyl-meso-2,6-diaminopimelate → ADP + H+ + phosphate + UDP-N-acetylmuramoyl-L-alanyl-D-glutamyl-meso-2,6-diaminopimeloyl-D-alanyl-D-alanine | cytosol | 6.3.2.15 | EQW00_RS04300 [WP_002457113.1] | -
Undecaprenyl diphosphate synthase | Farnesyl diphosphate + 8 Isopentenyl diphosphate → 8 Diphosphate + Undecaprenyl diphosphate | cytosol | 2.5.1.31 | SEVCU045_RS07325 | -
URFGTT | 2-Octaprenyl-6-methoxy-1,4-benzoquinone + S-Adenosyl-L-methionine → 2-Octaprenyl-3-methyl-6-methoxy-1,4-benzoquinone + S-Adenosyl-L-homocysteine + H+ | cytosol | 2.1.1.- | 904321.3.1465_13.peg | -

Genes: SEVCU045_RS10405, SEVCU045_RS09765, WP_002438698.1, SEVCU045_RS09220, SEVCU045_RS09230, SEVCU045_RS09225, dltC, SEVCU045_RS09215, EQW00_RS06500, SEVCU045_RS04075, WP_002446226.1, SEVCU045_RS02160, SEVCU045_RS00375, SEVCU045_RS00145, WP_002440416.1, SEVCU045_RS02980, 904321.3.304_5_4.peg, SEVCU045_RS07570, plsY, SEVCU045_RS07785, SEVCU045_RS07180, SEVCU045_RS10995, SEVCU045_RS04515, SEVCU045_RS08890, 904321.3.1895_3.peg, 904321.3.2124_3.peg, SEVCU045_RS06350, SEVCU045_RS06345, SEVCU045_RS02390, SEVCU045_RS06680, SEVCU045_RS09845, SEVCU045_RS09615, SEVCU045_RS00140, SEVCU045_RS03165, SEVCU045_RS00135, SEVCU045_RS03160, SEVCU045_RS04640, EQW00_RS07115, WP_002469570.1, SEVCU045_RS02165, WP_002457090.1, SEVCU045_RS08860, SEVCU045_RS10450, murB, EQW00_RS10365, SEVCU045_RS00335, SEVCU045_RS07325, EQW00_RS04300, 904321.3.1465_13.peg

Subsystem: Cell wall biosynthesis